A KEGG organism pathway
Organism: Bifidobacterium longum subsp. infantis ATCC 15697 (JGI) (Prokaryotes > Bacteria > Actinomycetota > Bifidobacterium) (part 1 of 4)
Derived from the reference map by orthology, which does not show that the pathway is active here.

[Reaction sequence 1]
(1) Acetyl-[acyl-carrier protein] + Malonyl-[acyl-carrier protein] <=> Acetoacetyl-[acp]. Acetyl-[acyl-carrier protein] + Malonyl-[acyl-carrier protein] <=> Acetoacetyl-[acp] + CO2 + Acyl-carrier protein (R04355, EC 2.3.1.-). Catalysed by fatty acid synthase, bacteria type: Blon_2284.
(2) Acetoacetyl-[acp] <=> (3R)-3-Hydroxybutanoyl-[acyl-carrier protein]. (3R)-3-Hydroxybutanoyl-[acyl-carrier protein] + NADP+ <=> Acetoacetyl-[acp] + NADPH + H+ (R04533, EC 1.1.1.100, 2.3.1.-). Catalysed by 3-oxoacyl-[acyl-carrier protein] reductase: Blon_0148; fatty acid synthase, bacteria type: Blon_2284.
(3) (3R)-3-Hydroxybutanoyl-[acyl-carrier protein] <=> But-2-enoyl-[acyl-carrier protein]. (3R)-3-Hydroxybutanoyl-[acyl-carrier protein] <=> But-2-enoyl-[acyl-carrier protein] + H2O (R04428, EC 2.3.1.-). Catalysed by fatty acid synthase, bacteria type: Blon_2284.
(4) But-2-enoyl-[acyl-carrier protein] <=> Butyryl-[acp]. Butyryl-[acp] + NAD+ <=> But-2-enoyl-[acyl-carrier protein] + NADH + H+ (R04429, EC 2.3.1.-). Catalysed by fatty acid synthase, bacteria type: Blon_2284.
(5) Butyryl-[acp] + Malonyl-[acyl-carrier protein] <=> 3-Oxohexanoyl-[acp]. Butyryl-[acp] + Malonyl-[acyl-carrier protein] <=> 3-Oxohexanoyl-[acp] + CO2 + Acyl-carrier protein (R04952, EC 2.3.1.-). Catalysed by fatty acid synthase, bacteria type: Blon_2284.
(6) 3-Oxohexanoyl-[acp] <=> (3R)-3-Hydroxyhexanoyl-[acyl-carrier protein]. (3R)-3-Hydroxyhexanoyl-[acyl-carrier protein] + NADP+ <=> 3-Oxohexanoyl-[acp] + NADPH + H+ (R04953, EC 1.1.1.100, 2.3.1.-). Catalysed by 3-oxoacyl-[acyl-carrier protein] reductase: Blon_0148; fatty acid synthase, bacteria type: Blon_2284.
(7) (3R)-3-Hydroxyhexanoyl-[acyl-carrier protein] <=> trans-Hex-2-enoyl-[acp]. (3R)-3-Hydroxyhexanoyl-[acyl-carrier protein] <=> trans-Hex-2-enoyl-[acp] + H2O (R04954, EC 2.3.1.-). Catalysed by fatty acid synthase, bacteria type: Blon_2284.
(8) trans-Hex-2-enoyl-[acp] <=> Hexanoyl-[acp]. Hexanoyl-[acp] + NAD+ <=> trans-Hex-2-enoyl-[acp] + NADH + H+ (R04955, EC 2.3.1.-). Catalysed by fatty acid synthase, bacteria type: Blon_2284.
(9) Hexanoyl-[acp] + Malonyl-[acyl-carrier protein] <=> 3-Oxooctanoyl-[acp]. Hexanoyl-[acp] + Malonyl-[acyl-carrier protein] <=> 3-Oxooctanoyl-[acp] + CO2 + Acyl-carrier protein (R04957, EC 2.3.1.-). Catalysed by fatty acid synthase, bacteria type: Blon_2284.
(10) 3-Oxooctanoyl-[acp] <=> (3R)-3-Hydroxyoctanoyl-[acyl-carrier protein]. (3R)-3-Hydroxyoctanoyl-[acyl-carrier protein] + NADP+ <=> 3-Oxooctanoyl-[acp] + NADPH + H+ (R04536, EC 1.1.1.100, 2.3.1.-). Catalysed by 3-oxoacyl-[acyl-carrier protein] reductase: Blon_0148; fatty acid synthase, bacteria type: Blon_2284.
(11) (3R)-3-Hydroxyoctanoyl-[acyl-carrier protein] <=> trans-Oct-2-enoyl-[acp]. (3R)-3-Hydroxyoctanoyl-[acyl-carrier protein] <=> trans-Oct-2-enoyl-[acp] + H2O (R04537, EC 2.3.1.-). Catalysed by fatty acid synthase, bacteria type: Blon_2284.
(12) trans-Oct-2-enoyl-[acp] <=> Octanoyl-[acp]. Octanoyl-[acp] + NAD+ <=> trans-Oct-2-enoyl-[acp] + NADH + H+ (R04958, EC 2.3.1.-). Catalysed by fatty acid synthase, bacteria type: Blon_2284.
(13) Octanoyl-[acp] + Malonyl-[acyl-carrier protein] <=> 3-Oxodecanoyl-[acp]. Octanoyl-[acp] + Malonyl-[acyl-carrier protein] <=> 3-Oxodecanoyl-[acp] + CO2 + Acyl-carrier protein (R04960, EC 2.3.1.-). Catalysed by fatty acid synthase, bacteria type: Blon_2284.
(14) 3-Oxodecanoyl-[acp] <=> (3R)-3-Hydroxydecanoyl-[acyl-carrier protein]. (3R)-3-Hydroxydecanoyl-[acyl-carrier protein] + NADP+ <=> 3-Oxodecanoyl-[acp] + NADPH (R04534, EC 1.1.1.100, 2.3.1.-). Catalysed by 3-oxoacyl-[acyl-carrier protein] reductase: Blon_0148; fatty acid synthase, bacteria type: Blon_2284.
(15) (3R)-3-Hydroxydecanoyl-[acyl-carrier protein] <=> trans-Dec-2-enoyl-[acp]. (3R)-3-Hydroxydecanoyl-[acyl-carrier protein] <=> trans-Dec-2-enoyl-[acp] + H2O (R04535, EC 2.3.1.-). Catalysed by fatty acid synthase, bacteria type: Blon_2284.
(16) trans-Dec-2-enoyl-[acp] <=> Decanoyl-[acp]. Decanoyl-[acp] + NAD+ <=> trans-Dec-2-enoyl-[acp] + NADH + H+ (R04961, EC 2.3.1.-). Catalysed by fatty acid synthase, bacteria type: Blon_2284.
(17) Decanoyl-[acp] + Malonyl-[acyl-carrier protein] <=> 3-Oxododecanoyl-[acp]. Decanoyl-[acp] + Malonyl-[acyl-carrier protein] <=> 3-Oxododecanoyl-[acp] + CO2 + Acyl-carrier protein (R04963, EC 2.3.1.-). Catalysed by fatty acid synthase, bacteria type: Blon_2284.
(18) 3-Oxododecanoyl-[acp] <=> (3R)-3-Hydroxydodecanoyl-[acyl-carrier protein]. (3R)-3-Hydroxydodecanoyl-[acyl-carrier protein] + NADP+ <=> 3-Oxododecanoyl-[acp] + NADPH + H+ (R04964, EC 1.1.1.100, 2.3.1.-). Catalysed by 3-oxoacyl-[acyl-carrier protein] reductase: Blon_0148; fatty acid synthase, bacteria type: Blon_2284.
(19) (3R)-3-Hydroxydodecanoyl-[acyl-carrier protein] <=> trans-Dodec-2-enoyl-[acp]. (3R)-3-Hydroxydodecanoyl-[acyl-carrier protein] <=> trans-Dodec-2-enoyl-[acp] + H2O (R04965, EC 2.3.1.-). Catalysed by fatty acid synthase, bacteria type: Blon_2284.
(20) trans-Dodec-2-enoyl-[acp] <=> Dodecanoyl-[acyl-carrier protein]. Dodecanoyl-[acyl-carrier protein] + NAD+ <=> trans-Dodec-2-enoyl-[acp] + NADH + H+ (R04724, EC 2.3.1.-). Catalysed by fatty acid synthase, bacteria type: Blon_2284.
(21) Dodecanoyl-[acyl-carrier protein] + Malonyl-[acyl-carrier protein] <=> 3-Oxotetradecanoyl-[acp]. Dodecanoyl-[acyl-carrier protein] + Malonyl-[acyl-carrier protein] <=> 3-Oxotetradecanoyl-[acp] + CO2 + Acyl-carrier protein (R04726, EC 2.3.1.-). Catalysed by fatty acid synthase, bacteria type: Blon_2284.
(22) 3-Oxotetradecanoyl-[acp] <=> (3R)-3-Hydroxytetradecanoyl-[acyl-carrier protein]. (3R)-3-Hydroxytetradecanoyl-[acyl-carrier protein] + NADP+ <=> 3-Oxotetradecanoyl-[acp] + NADPH + H+ (R04566, EC 1.1.1.100, 2.3.1.-). Catalysed by 3-oxoacyl-[acyl-carrier protein] reductase: Blon_0148; fatty acid synthase, bacteria type: Blon_2284.
(23) (3R)-3-Hydroxytetradecanoyl-[acyl-carrier protein] <=> trans-Tetradec-2-enoyl-[acp]. (3R)-3-Hydroxytetradecanoyl-[acyl-carrier protein] <=> trans-Tetradec-2-enoyl-[acp] + H2O (R04568, EC 2.3.1.-). Catalysed by fatty acid synthase, bacteria type: Blon_2284.
(24) trans-Tetradec-2-enoyl-[acp] <=> Tetradecanoyl-[acp]. Tetradecanoyl-[acp] + NAD+ <=> trans-Tetradec-2-enoyl-[acp] + NADH + H+ (R04966, EC 2.3.1.-). Catalysed by fatty acid synthase, bacteria type: Blon_2284.
(25) Tetradecanoyl-[acp] + Malonyl-[acyl-carrier protein] <=> 3-Oxohexadecanoyl-[acp]. Tetradecanoyl-[acp] + Malonyl-[acyl-carrier protein] <=> 3-Oxohexadecanoyl-[acp] + CO2 + Acyl-carrier protein (R04968, EC 2.3.1.-). Catalysed by fatty acid synthase, bacteria type: Blon_2284.
(26) 3-Oxohexadecanoyl-[acp] <=> (3R)-3-Hydroxypalmitoyl-[acyl-carrier protein]. (3R)-3-Hydroxypalmitoyl-[acyl-carrier protein] + NADP+ <=> 3-Oxohexadecanoyl-[acp] + NADPH + H+ (R04543, EC 1.1.1.100, 2.3.1.-). Catalysed by 3-oxoacyl-[acyl-carrier protein] reductase: Blon_0148; fatty acid synthase, bacteria type: Blon_2284.
(27) (3R)-3-Hydroxypalmitoyl-[acyl-carrier protein] <=> trans-Hexadec-2-enoyl-[acp]. (3R)-3-Hydroxypalmitoyl-[acyl-carrier protein] <=> trans-Hexadec-2-enoyl-[acp] + H2O (R04544, EC 2.3.1.-). Catalysed by fatty acid synthase, bacteria type: Blon_2284.
(28) trans-Hexadec-2-enoyl-[acp] <=> Hexadecanoyl-[acp]. Hexadecanoyl-[acp] + NAD+ <=> trans-Hexadec-2-enoyl-[acp] + NADH + H+ (R04969, EC 2.3.1.-). Catalysed by fatty acid synthase, bacteria type: Blon_2284.

[Reaction sequence 2]
(1) beta-D-Glucose 6-phosphate <=> D-Glucono-1,5-lactone 6-phosphate. beta-D-Glucose 6-phosphate + NADP+ <=> D-Glucono-1,5-lactone 6-phosphate + NADPH + H+ (R02736, EC 1.1.1.363, 1.1.1.49). Catalysed by glucose-6-phosphate 1-dehydrogenase: Blon_0210. Alternatively: beta-D-Glucose 6-phosphate + NAD+ <=> D-Glucono-1,5-lactone 6-phosphate + NADH + H+ (R10907, EC 1.1.1.363). Catalysed by glucose-6-phosphate 1-dehydrogenase: Blon_0210.
(2) D-Glucono-1,5-lactone 6-phosphate <=> 6-Phospho-D-gluconate. D-Glucono-1,5-lactone 6-phosphate + H2O <=> 6-Phospho-D-gluconate (R02035, EC 3.1.1.31). Catalysed by 6-phosphogluconolactonase: Blon_0208.
(3) 6-Phospho-D-gluconate <=> D-Ribulose 5-phosphate. 6-Phospho-D-gluconate + NADP+ <=> D-Ribulose 5-phosphate + CO2 + NADPH + H+ (R01528, EC 1.1.1.44). Catalysed by 6-phosphogluconate dehydrogenase: Blon_0207, Blon_0666. Alternatively: 6-Phospho-D-gluconate + NAD+ <=> D-Ribulose 5-phosphate + CO2 + NADH + H+ (R10221, EC 1.1.1.343). Catalysed by 6-phosphogluconate dehydrogenase: Blon_0207, Blon_0666.
(4) D-Ribulose 5-phosphate <=> D-Xylulose 5-phosphate (R01529, EC 5.1.3.1). Catalysed by ribulose-phosphate 3-epimerase: Blon_1368.
(5) From the product of step 3: D-Ribulose 5-phosphate <=> D-Ribose 5-phosphate. D-Ribose 5-phosphate <=> D-Ribulose 5-phosphate (R01056, EC 5.3.1.6). Catalysed by ribose 5-phosphate isomerase A: Blon_2191.
(6) D-Ribose 5-phosphate + D-Xylulose 5-phosphate <=> Sedoheptulose 7-phosphate + D-Glyceraldehyde 3-phosphate. Sedoheptulose 7-phosphate + D-Glyceraldehyde 3-phosphate <=> D-Ribose 5-phosphate + D-Xylulose 5-phosphate (R01641, EC 2.2.1.1). Catalysed by transketolase: Blon_1096.
(7) Sedoheptulose 7-phosphate + D-Glyceraldehyde 3-phosphate <=> D-Erythrose 4-phosphate + D-Fructose 6-phosphate (R08575, EC 2.2.1.2). Catalysed by transaldolase: Blon_1095.
(8) D-Erythrose 4-phosphate + D-Xylulose 5-phosphate <=> D-Fructose 6-phosphate + D-Glyceraldehyde 3-phosphate. D-Fructose 6-phosphate + D-Glyceraldehyde 3-phosphate <=> D-Erythrose 4-phosphate + D-Xylulose 5-phosphate (R01067, EC 2.2.1.1). Catalysed by transketolase: Blon_1096.
(9) D-Fructose 6-phosphate <=> alpha-D-Glucose 6-phosphate. alpha-D-Glucose 6-phosphate <=> D-Fructose 6-phosphate (R13199, EC 5.3.1.9). Catalysed by glucose-6-phosphate isomerase: Blon_0417.
(10) alpha-D-Glucose 6-phosphate <=> beta-D-Glucose 6-phosphate (R02739, EC 5.1.3.15, 5.3.1.9). Catalysed by glucose-6-phosphate 1-epimerase: Blon_0188; glucose-6-phosphate isomerase: Blon_0417.

[Reaction sequence 3]
(1) Pyruvate <=> (S)-2-Acetolactate. (S)-2-Acetolactate + CO2 <=> 2 Pyruvate (R00226, EC 2.2.1.6). Catalysed by acetolactate synthase I/II/III large subunit: Blon_0399; acetolactate synthase I/III small subunit: Blon_0398.
(2) (S)-2-Acetolactate <=> 3-Hydroxy-3-methyl-2-oxobutanoic acid (R05071, EC 1.1.1.86). Catalysed by ketol-acid reductoisomerase: Blon_0131, Blon_0136.
(3) 3-Hydroxy-3-methyl-2-oxobutanoic acid => (R)-2,3-Dihydroxy-3-methylbutanoate. (R)-2,3-Dihydroxy-3-methylbutanoate + NADP+ <=> 3-Hydroxy-3-methyl-2-oxobutanoic acid + NADPH + H+ (R04440, EC 1.1.1.86). Catalysed by ketol-acid reductoisomerase: Blon_0131, Blon_0136.
Alternative to steps 2-3: (S)-2-Acetolactate => (R)-2,3-Dihydroxy-3-methylbutanoate. (R)-2,3-Dihydroxy-3-methylbutanoate + NADP+ <=> (S)-2-Acetolactate + NADPH + H+ (R04439, EC 1.1.1.86). Catalysed by ketol-acid reductoisomerase: Blon_0131, Blon_0136.
(4) (R)-2,3-Dihydroxy-3-methylbutanoate <=> 3-Methyl-2-oxobutanoic acid. (R)-2,3-Dihydroxy-3-methylbutanoate <=> 3-Methyl-2-oxobutanoic acid + H2O (R04441, EC 4.2.1.9). Catalysed by dihydroxy-acid dehydratase: Blon_2134.
(5) 3-Methyl-2-oxobutanoic acid <=> L-Valine. L-Valine + 2-Oxoglutarate <=> 3-Methyl-2-oxobutanoic acid + L-Glutamate (R01214, EC 2.6.1.42). Catalysed by branched-chain amino acid aminotransferase: Blon_1574.
(6) New starting compound: 2-Oxobutanoate <=> (S)-2-Aceto-2-hydroxybutanoate. Pyruvate + 2-Oxobutanoate <=> (S)-2-Aceto-2-hydroxybutanoate + CO2 (R08648, EC 2.2.1.6). Catalysed by acetolactate synthase I/II/III large subunit: Blon_0399; acetolactate synthase I/III small subunit: Blon_0398.
(7) (S)-2-Aceto-2-hydroxybutanoate <=> (R)-3-Hydroxy-3-methyl-2-oxopentanoate (R05069, EC 1.1.1.86). Catalysed by ketol-acid reductoisomerase: Blon_0131, Blon_0136.
(8) (R)-3-Hydroxy-3-methyl-2-oxopentanoate => (R)-2,3-Dihydroxy-3-methylpentanoate. (R)-2,3-Dihydroxy-3-methylpentanoate + NADP+ <=> (R)-3-Hydroxy-3-methyl-2-oxopentanoate + NADPH + H+ (R05068, EC 1.1.1.86). Catalysed by ketol-acid reductoisomerase: Blon_0131, Blon_0136.
(9) (R)-2,3-Dihydroxy-3-methylpentanoate <=> (S)-3-Methyl-2-oxopentanoic acid. (R)-2,3-Dihydroxy-3-methylpentanoate <=> (S)-3-Methyl-2-oxopentanoic acid + H2O (R05070, EC 4.2.1.9). Catalysed by dihydroxy-acid dehydratase: Blon_2134.
(10) (S)-3-Methyl-2-oxopentanoic acid <=> L-Isoleucine. L-Isoleucine + 2-Oxoglutarate <=> (S)-3-Methyl-2-oxopentanoic acid + L-Glutamate (R02199, EC 2.6.1.42). Catalysed by branched-chain amino acid aminotransferase: Blon_1574.

[Reaction sequence 4]
(1) 5-Phospho-alpha-D-ribose 1-diphosphate + L-Glutamine <=> 5-Phosphoribosylamine. 5-Phosphoribosylamine + Diphosphate + L-Glutamate <=> L-Glutamine + 5-Phospho-alpha-D-ribose 1-diphosphate + H2O (R01072, EC 2.4.2.14). Catalysed by amidophosphoribosyltransferase: Blon_1958.
(2) 5-Phosphoribosylamine <=> 5'-Phosphoribosylglycinamide. ATP + 5-Phosphoribosylamine + Glycine <=> ADP + Orthophosphate + 5'-Phosphoribosylglycinamide (R04144, EC 6.3.4.13). Catalysed by phosphoribosylamine---glycine ligase: Blon_1960.
(3) 5'-Phosphoribosylglycinamide <=> 5'-Phosphoribosyl-N-formylglycinamide. Formate + ATP + 5'-Phosphoribosylglycinamide <=> ADP + Orthophosphate + 5'-Phosphoribosyl-N-formylglycinamide (R06974, EC 6.3.1.21). Catalysed by phosphoribosylglycinamide formyltransferase 2: Blon_1938.
(4) 5'-Phosphoribosyl-N-formylglycinamide <=> 2-(Formamido)-N1-(5'-phosphoribosyl)acetamidine. ATP + 5'-Phosphoribosyl-N-formylglycinamide + L-Glutamine + H2O <=> ADP + Orthophosphate + 2-(Formamido)-N1-(5'-phosphoribosyl)acetamidine + L-Glutamate (R04463, EC 6.3.5.3). Catalysed by phosphoribosylformylglycinamidine synthase: Blon_1941.
(5) 2-(Formamido)-N1-(5'-phosphoribosyl)acetamidine <=> Aminoimidazole ribotide. ATP + 2-(Formamido)-N1-(5'-phosphoribosyl)acetamidine <=> ADP + Orthophosphate + Aminoimidazole ribotide (R04208, EC 6.3.3.1). Catalysed by phosphoribosylformylglycinamidine cyclo-ligase: Blon_1959.
(6) Aminoimidazole ribotide <=> 5-Carboxyamino-1-(5-phospho-D-ribosyl)imidazole. ATP + Aminoimidazole ribotide + HCO3- <=> ADP + Orthophosphate + 5-Carboxyamino-1-(5-phospho-D-ribosyl)imidazole (R07404, EC 6.3.4.18). Catalysed by 5-(carboxyamino)imidazole ribonucleotide synthase: Blon_1980.
(7) 5-Carboxyamino-1-(5-phospho-D-ribosyl)imidazole <=> 1-(5-Phospho-D-ribosyl)-5-amino-4-imidazolecarboxylate (R07405, EC 5.4.99.18). Catalysed by 5-(carboxyamino)imidazole ribonucleotide mutase: Blon_1981.
(8) 1-(5-Phospho-D-ribosyl)-5-amino-4-imidazolecarboxylate <=> 1-(5'-Phosphoribosyl)-5-amino-4-(N-succinocarboxamide)-imidazole. ATP + 1-(5-Phospho-D-ribosyl)-5-amino-4-imidazolecarboxylate + L-Aspartate <=> ADP + Orthophosphate + 1-(5'-Phosphoribosyl)-5-amino-4-(N-succinocarboxamide)-imidazole (R04591, EC 6.3.2.6). Catalysed by phosphoribosylaminoimidazole-succinocarboxamide synthase: Blon_1940.
(9) 1-(5'-Phosphoribosyl)-5-amino-4-(N-succinocarboxamide)-imidazole <=> 1-(5'-Phosphoribosyl)-5-amino-4-imidazolecarboxamide. 1-(5'-Phosphoribosyl)-5-amino-4-(N-succinocarboxamide)-imidazole <=> Fumarate + 1-(5'-Phosphoribosyl)-5-amino-4-imidazolecarboxamide (R04559, EC 4.3.2.2). Catalysed by adenylosuccinate lyase: Blon_0681.
(10) 1-(5'-Phosphoribosyl)-5-amino-4-imidazolecarboxamide <=> 1-(5'-Phosphoribosyl)-5-formamido-4-imidazolecarboxamide. 10-Formyltetrahydrofolate + 1-(5'-Phosphoribosyl)-5-amino-4-imidazolecarboxamide <=> Tetrahydrofolate + 1-(5'-Phosphoribosyl)-5-formamido-4-imidazolecarboxamide (R04560, EC 2.1.2.3). Catalysed by phosphoribosylaminoimidazolecarboxamide formyltransferase / IMP cyclohydrolase: Blon_1164.
(11) 1-(5'-Phosphoribosyl)-5-formamido-4-imidazolecarboxamide <=> IMP. IMP + H2O <=> 1-(5'-Phosphoribosyl)-5-formamido-4-imidazolecarboxamide (R01127, EC 3.5.4.10). Catalysed by phosphoribosylaminoimidazolecarboxamide formyltransferase / IMP cyclohydrolase: Blon_1164.

[Reaction sequence 5]
(1) L-Aspartate <=> 4-Phospho-L-aspartate. ATP + L-Aspartate <=> ADP + 4-Phospho-L-aspartate (R00480, EC 2.7.2.4). Catalysed by aspartate kinase: Blon_0164.
(2) 4-Phospho-L-aspartate <=> L-Aspartate 4-semialdehyde. L-Aspartate 4-semialdehyde + Orthophosphate + NADP+ <=> 4-Phospho-L-aspartate + NADPH + H+ (R02291, EC 1.2.1.11). Catalysed by aspartate-semialdehyde dehydrogenase: Blon_0166.
(3) L-Aspartate 4-semialdehyde <=> (2S,4S)-4-Hydroxy-2,3,4,5-tetrahydrodipicolinate. L-Aspartate 4-semialdehyde + Pyruvate <=> (2S,4S)-4-Hydroxy-2,3,4,5-tetrahydrodipicolinate + H2O (R10147, EC 4.3.3.7). Catalysed by 4-hydroxy-tetrahydrodipicolinate synthase: Blon_0651, Blon_2034, Blon_2349.
(4) (2S,4S)-4-Hydroxy-2,3,4,5-tetrahydrodipicolinate <=> 2,3,4,5-Tetrahydrodipicolinate. 2,3,4,5-Tetrahydrodipicolinate + NAD+ + H2O <=> (2S,4S)-4-Hydroxy-2,3,4,5-tetrahydrodipicolinate + NADH + H+ (R04198, EC 1.17.1.8). Catalysed by 4-hydroxy-tetrahydrodipicolinate reductase: Blon_2035. Alternatively: 2,3,4,5-Tetrahydrodipicolinate + NADP+ + H2O <=> (2S,4S)-4-Hydroxy-2,3,4,5-tetrahydrodipicolinate + NADPH + H+ (R04199, EC 1.17.1.8). Catalysed by 4-hydroxy-tetrahydrodipicolinate reductase: Blon_2035.
(5) 2,3,4,5-Tetrahydrodipicolinate <=> N-Succinyl-2-L-amino-6-oxoheptanedioate. Succinyl-CoA + 2,3,4,5-Tetrahydrodipicolinate + H2O <=> CoA + N-Succinyl-2-L-amino-6-oxoheptanedioate (R04365, EC 2.3.1.117). Catalysed by 2,3,4,5-tetrahydropyridine-2,6-dicarboxylate N-succinyltransferase: Blon_0595.
(6) N-Succinyl-2-L-amino-6-oxoheptanedioate <=> N-Succinyl-LL-2,6-diaminoheptanedioate. N-Succinyl-LL-2,6-diaminoheptanedioate + 2-Oxoglutarate <=> N-Succinyl-2-L-amino-6-oxoheptanedioate + L-Glutamate (R04475, EC 2.6.1.17). Catalysed by acetylornithine/N-succinyldiaminopimelate aminotransferase: Blon_1878.
(7) N-Succinyl-LL-2,6-diaminoheptanedioate <=> LL-2,6-Diaminoheptanedioate. N-Succinyl-LL-2,6-diaminoheptanedioate + H2O <=> Succinate + LL-2,6-Diaminoheptanedioate (R02734, EC 3.5.1.18). Catalysed by succinyl-diaminopimelate desuccinylase: Blon_2303.
(8) LL-2,6-Diaminoheptanedioate <=> meso-2,6-Diaminoheptanedioate (R02735, EC 5.1.1.7). Catalysed by diaminopimelate epimerase: Blon_0769.
(9) meso-2,6-Diaminoheptanedioate <=> L-Lysine. meso-2,6-Diaminoheptanedioate <=> L-Lysine + CO2 (R00451, EC 4.1.1.20). Catalysed by diaminopimelate decarboxylase: Blon_2317.

[Reaction sequence 6 (genes listed for only part of it)]
(1) L-Aspartate <=> 4-Phospho-L-aspartate. Reaction R00480 (Blon_0164), as in step 1 of reaction sequence 5.
(2) 4-Phospho-L-aspartate <=> L-Aspartate 4-semialdehyde. Reaction R02291 (Blon_0166), as in step 2 of reaction sequence 5.
(3) L-Aspartate 4-semialdehyde <=> L-Homoserine. L-Homoserine + NAD+ <=> L-Aspartate 4-semialdehyde + NADH + H+ (R01773, EC 1.1.1.3). Catalysed by homoserine dehydrogenase: Blon_2316. Alternatively: L-Homoserine + NADP+ <=> L-Aspartate 4-semialdehyde + NADPH + H+ (R01775, EC 1.1.1.3). Catalysed by homoserine dehydrogenase: Blon_2316.
(4) L-Homoserine <=> O-Succinyl-L-homoserine. Succinyl-CoA + L-Homoserine <=> CoA + O-Succinyl-L-homoserine (R01777, EC 2.3.1.46). Catalysed by homoserine O-succinyltransferase/O-acetyltransferase: Blon_0302.
(5) O-Succinyl-L-homoserine <=> L-Cystathionine. O-Succinyl-L-homoserine + L-Cysteine <=> L-Cystathionine + Succinate (R03260, EC 2.5.1.48). Catalysed by cystathionine gamma-synthase: Blon_2003.
(6) From the product of step 3: L-Homoserine <=> O-Phospho-L-homoserine. ATP + L-Homoserine <=> ADP + O-Phospho-L-homoserine (R01771, EC 2.7.1.39). Catalysed by homoserine kinase: Blon_2315.
(7) O-Phospho-L-homoserine <=> L-Cystathionine. Reaction R13363. No gene is listed for this step.
(8) L-Cystathionine <=> L-Homocysteine. L-Cystathionine + H2O <=> L-Homocysteine + Ammonia + Pyruvate (R01286, EC 4.4.1.13). Catalysed by cysteine-S-conjugate beta-lyase: Blon_0748; cysteine-S-conjugate beta-lyase: Blon_0652, Blon_2320.
(9) L-Homocysteine <=> L-Methionine. 5-Methyltetrahydropteroyltri-L-glutamate + L-Homocysteine <=> Tetrahydropteroyltri-L-glutamate + L-Methionine (R04405, EC 2.1.1.14). Catalysed by 5-methyltetrahydropteroyltriglutamate--homocysteine methyltransferase: Blon_1455.

[Reaction sequence 7]
(1) L-Glutamine <=> Carbamoyl phosphate. 2 ATP + L-Glutamine + HCO3- + H2O <=> 2 ADP + Orthophosphate + L-Glutamate + Carbamoyl phosphate (R00575, EC 6.3.5.5). Catalysed by carbamoyl-phosphate synthase large subunit: Blon_0738; carbamoyl-phosphate synthase small subunit: Blon_0737.
(2) Carbamoyl phosphate <=> N-Carbamoyl-L-aspartate. Carbamoyl phosphate + L-Aspartate <=> Orthophosphate + N-Carbamoyl-L-aspartate (R01397, EC 2.1.3.2). Catalysed by aspartate carbamoyltransferase catalytic subunit: Blon_1451; aspartate carbamoyltransferase regulatory subunit: Blon_1450.
(3) N-Carbamoyl-L-aspartate <=> (S)-Dihydroorotate. (S)-Dihydroorotate + H2O <=> N-Carbamoyl-L-aspartate (R01993, EC 3.5.2.3). Catalysed by dihydroorotase: Blon_1449.
(4) (S)-Dihydroorotate <=> Orotate. (S)-Dihydroorotate + Quinone <=> Orotate + Hydroquinone (R01868, EC 1.3.5.2). Catalysed by dihydroorotate dehydrogenase: Blon_2065. Alternatively: (S)-Dihydroorotate + NAD+ <=> Orotate + H+ + NADH (R01869, EC 1.3.1.14). Catalysed by dihydroorotate dehydrogenase electron transfer subunit: Blon_1447; dihydroorotate dehydrogenase (NAD+) catalytic subunit: Blon_1446.
(5) Orotate + 5-Phospho-alpha-D-ribose 1-diphosphate <=> Orotidine 5'-phosphate. Orotidine 5'-phosphate + Diphosphate <=> Orotate + 5-Phospho-alpha-D-ribose 1-diphosphate (R01870, EC 2.4.2.10). Catalysed by orotate phosphoribosyltransferase: Blon_1445.
(6) Orotidine 5'-phosphate <=> UMP. Orotidine 5'-phosphate <=> UMP + CO2 (R00965, EC 4.1.1.23). Catalysed by orotidine-5'-phosphate decarboxylase: Blon_0739, Blon_1448.

[Reaction sequence 8]
(1) Oxaloacetate + Acetyl-CoA <=> Citrate. Citrate + CoA <=> Acetyl-CoA + H2O + Oxaloacetate (R00351, EC 2.3.3.1). Catalysed by citrate synthase: Blon_0594.
(2) Citrate <=> Isocitrate. Citrate <=> cis-Aconitate + H2O (R01325, EC 4.2.1.3). Catalysed by aconitate hydratase: Blon_0932. Then: Isocitrate <=> cis-Aconitate + H2O (R01900, EC 4.2.1.3). Catalysed by aconitate hydratase: Blon_0932. Alternatively: Citrate <=> Isocitrate (R01324, EC 4.2.1.3). Catalysed by aconitate hydratase: Blon_0932.
(3) Isocitrate <=> 2-Oxoglutarate. Isocitrate + NADP+ <=> Oxalosuccinate + NADPH + H+ (R01899, EC 1.1.1.42). Catalysed by isocitrate dehydrogenase: Blon_1051. Then: Oxalosuccinate <=> 2-Oxoglutarate + CO2 (R00268, EC 1.1.1.42). Catalysed by isocitrate dehydrogenase: Blon_1051. Alternatively: Isocitrate + NADP+ <=> 2-Oxoglutarate + CO2 + NADPH + H+ (R00267, EC 1.1.1.42). Catalysed by isocitrate dehydrogenase: Blon_1051.

[Reaction sequence 9]
(1) D-Fructose 6-phosphate <=> D-Glucosamine 6-phosphate. L-Glutamine + D-Fructose 6-phosphate <=> L-Glutamate + D-Glucosamine 6-phosphate (R00768, EC 2.6.1.16). Catalysed by glutamine---fructose-6-phosphate transaminase (isomerizing): Blon_2018.
(2) D-Glucosamine 6-phosphate <=> alpha-D-Glucosamine 1-phosphate. alpha-D-Glucosamine 1-phosphate <=> D-Glucosamine 6-phosphate (R02060, EC 5.4.2.10). Catalysed by phosphoglucosamine mutase: Blon_2031.
(3) alpha-D-Glucosamine 1-phosphate <=> N-Acetyl-alpha-D-glucosamine 1-phosphate. Acetyl-CoA + alpha-D-Glucosamine 1-phosphate <=> CoA + N-Acetyl-alpha-D-glucosamine 1-phosphate (R05332, EC 2.3.1.157). Catalysed by bifunctional UDP-N-acetylglucosamine pyrophosphorylase / glucosamine-1-phosphate N-acetyltransferase: Blon_1727.
(4) N-Acetyl-alpha-D-glucosamine 1-phosphate <=> UDP-N-acetyl-alpha-D-glucosamine. UTP + N-Acetyl-alpha-D-glucosamine 1-phosphate <=> Diphosphate + UDP-N-acetyl-alpha-D-glucosamine (R00416, EC 2.7.7.23). Catalysed by bifunctional UDP-N-acetylglucosamine pyrophosphorylase / glucosamine-1-phosphate N-acetyltransferase: Blon_1727.
(5) UDP-N-acetyl-alpha-D-glucosamine <=> UDP-N-acetyl-3-(1-carboxyvinyl)-D-glucosamine. Phosphoenolpyruvate + UDP-N-acetyl-alpha-D-glucosamine <=> UDP-N-acetyl-3-(1-carboxyvinyl)-D-glucosamine + Orthophosphate (R00660, EC 2.5.1.7). Catalysed by UDP-N-acetylglucosamine 1-carboxyvinyltransferase: Blon_2321.
(6) UDP-N-acetyl-3-(1-carboxyvinyl)-D-glucosamine <=> UDP-N-acetylmuramate. UDP-N-acetylmuramate + NAD+ <=> UDP-N-acetyl-3-(1-carboxyvinyl)-D-glucosamine + NADH + H+ (R03191, EC 1.3.1.98). Catalysed by UDP-N-acetylmuramate dehydrogenase: Blon_2254. Alternatively: UDP-N-acetylmuramate + NADP+ <=> UDP-N-acetyl-3-(1-carboxyvinyl)-D-glucosamine + NADPH + H+ (R03192, EC 1.3.1.98). Catalysed by UDP-N-acetylmuramate dehydrogenase: Blon_2254.

[Reaction sequence 10]
(1) Glycerone phosphate <=> D-Glyceraldehyde 3-phosphate. D-Glyceraldehyde 3-phosphate <=> Glycerone phosphate (R01015, EC 5.3.1.1). Catalysed by triosephosphate isomerase (TIM): Blon_1088.
(2) D-Glyceraldehyde 3-phosphate <=> 3-Phospho-D-glyceroyl phosphate. D-Glyceraldehyde 3-phosphate + Orthophosphate + NAD+ <=> 3-Phospho-D-glyceroyl phosphate + NADH + H+ (R01061, EC 1.2.1.12). Catalysed by glyceraldehyde 3-phosphate dehydrogenase (phosphorylating): Blon_0900.
(3) 3-Phospho-D-glyceroyl phosphate <=> 3-Phospho-D-glycerate. ATP + 3-Phospho-D-glycerate <=> ADP + 3-Phospho-D-glyceroyl phosphate (R01512, EC 2.7.2.3). Catalysed by phosphoglycerate kinase: Blon_1087.
(4) 3-Phospho-D-glycerate <=> 2-Phospho-D-glycerate. 2-Phospho-D-glycerate <=> 3-Phospho-D-glycerate (R01518, EC 5.4.2.11). Catalysed by 2,3-bisphosphoglycerate-dependent phosphoglycerate mutase: Blon_1009, Blon_2152.
(5) 2-Phospho-D-glycerate <=> Phosphoenolpyruvate. 2-Phospho-D-glycerate <=> Phosphoenolpyruvate + H2O (R00658, EC 4.2.1.11). Catalysed by enolase 1/2/3: Blon_1836.
(6) Phosphoenolpyruvate <=> Pyruvate. ATP + Pyruvate <=> ADP + Phosphoenolpyruvate (R00200, EC 2.7.1.40). Catalysed by pyruvate kinase: Blon_1745.

[Reaction sequence 11]
(1) L-Glutamate <=> N-Acetyl-L-glutamate. Acetyl-CoA + L-Glutamate <=> CoA + N-Acetyl-L-glutamate (R00259, EC 2.3.1.1). Catalysed by glutamate N-acetyltransferase / amino-acid N-acetyltransferase: Blon_1880.
(2) N-Acetyl-L-glutamate <=> N-Acetyl-L-glutamate 5-phosphate. ATP + N-Acetyl-L-glutamate <=> ADP + N-Acetyl-L-glutamate 5-phosphate (R02649, EC 2.7.2.8). Catalysed by acetylglutamate kinase: Blon_1879.
(3) N-Acetyl-L-glutamate 5-phosphate <=> N-Acetyl-L-glutamate 5-semialdehyde. N-Acetyl-L-glutamate 5-semialdehyde + Orthophosphate + NADP+ <=> N-Acetyl-L-glutamate 5-phosphate + NADPH + H+ (R03443, EC 1.2.1.38). Catalysed by N-acetyl-gamma-glutamyl-phosphate reductase: Blon_1881.
(4) N-Acetyl-L-glutamate 5-semialdehyde <=> N-Acetylornithine. N-Acetylornithine + 2-Oxoglutarate <=> N-Acetyl-L-glutamate 5-semialdehyde + L-Glutamate (R02283, EC 2.6.1.11). Catalysed by acetylornithine/N-succinyldiaminopimelate aminotransferase: Blon_1878.
(5) N-Acetylornithine <=> L-Ornithine. N-Acetylornithine + L-Glutamate <=> L-Ornithine + N-Acetyl-L-glutamate (R02282, EC 2.3.1.35). Catalysed by glutamate N-acetyltransferase / amino-acid N-acetyltransferase: Blon_1880.

[Reaction sequence 12]
(1) L-Aspartate <=> Iminoaspartate. L-Aspartate + Oxygen <=> Iminoaspartate + Hydrogen peroxide (R00481, EC 1.4.3.16). Catalysed by L-aspartate oxidase: Blon_0911.
(2) Iminoaspartate <=> Quinolinate. Quinolinate + 2 H2O + Orthophosphate <=> Iminoaspartate + Glycerone phosphate (R04292, EC 2.5.1.72). Catalysed by quinolinate synthase: Blon_0910.
(3) Quinolinate <=> Nicotinate D-ribonucleotide. Nicotinate D-ribonucleotide + Diphosphate + CO2 <=> Quinolinate + 5-Phospho-alpha-D-ribose 1-diphosphate (R03348, EC 2.4.2.19). Catalysed by nicotinate-nucleotide pyrophosphorylase (carboxylating): Blon_0912.
(4) Nicotinate D-ribonucleotide <=> Deamino-NAD+. ATP + Nicotinate D-ribonucleotide <=> Diphosphate + Deamino-NAD+ (R03005, EC 2.7.7.18). Catalysed by nicotinate-nucleotide adenylyltransferase: Blon_1844.
(5) Deamino-NAD+ <=> NAD+. ATP + Deamino-NAD+ + L-Glutamine + H2O <=> AMP + Diphosphate + NAD+ + L-Glutamate (R00257, EC 6.3.5.1). Catalysed by NAD+ synthase (glutamine-hydrolysing): Blon_1717.

[Reaction sequence 13]
(1) Pantothenate <=> D-4'-Phosphopantothenate. ATP + Pantothenate <=> ADP + D-4'-Phosphopantothenate (R03018, EC 2.7.1.33). Catalysed by type III pantothenate kinase: Blon_2014.
(2) D-4'-Phosphopantothenate <=> (R)-4'-Phosphopantothenoyl-L-cysteine. CTP + D-4'-Phosphopantothenate + L-Cysteine <=> CMP + Diphosphate + (R)-4'-Phosphopantothenoyl-L-cysteine (R04231, EC 6.3.2.5). Catalysed by phosphopantothenoylcysteine decarboxylase / phosphopantothenate---cysteine ligase: Blon_2013.
(3) (R)-4'-Phosphopantothenoyl-L-cysteine <=> Pantetheine 4'-phosphate. (R)-4'-Phosphopantothenoyl-L-cysteine <=> Pantetheine 4'-phosphate + CO2 (R03269, EC 4.1.1.36). Catalysed by phosphopantothenoylcysteine decarboxylase / phosphopantothenate---cysteine ligase: Blon_2013.
(4) Pantetheine 4'-phosphate <=> Dephospho-CoA. ATP + Pantetheine 4'-phosphate <=> Diphosphate + Dephospho-CoA (R03035, EC 2.7.7.3). Catalysed by pantetheine-phosphate adenylyltransferase: Blon_0404.
(5) Dephospho-CoA <=> CoA. ATP + Dephospho-CoA <=> ADP + CoA (R00130, EC 2.7.1.24). Catalysed by dephospho-CoA kinase: Blon_1753.

[Reaction sequence 14]
(1) Tetrahydrofolate <=> 5,10-Methylenetetrahydrofolate. 5,10-Methylenetetrahydrofolate + Glycine + H2O <=> Tetrahydrofolate + L-Serine (R00945, EC 2.1.2.1). Catalysed by glycine hydroxymethyltransferase: Blon_1847.
(2) 5,10-Methylenetetrahydrofolate <=> 5,10-Methenyltetrahydrofolate. 5,10-Methylenetetrahydrofolate + NADP+ <=> 5,10-Methenyltetrahydrofolate + NADPH (R01220, EC 1.5.1.5). Catalysed by methylenetetrahydrofolate dehydrogenase (NADP+) / methenyltetrahydrofolate cyclohydrolase: Blon_1755.
(3) 5,10-Methenyltetrahydrofolate <=> 10-Formyltetrahydrofolate. 5,10-Methenyltetrahydrofolate + H2O <=> 10-Formyltetrahydrofolate + H+ (R01655, EC 3.5.4.9). Catalysed by methylenetetrahydrofolate dehydrogenase (NADP+) / methenyltetrahydrofolate cyclohydrolase: Blon_1755.
(4) 10-Formyltetrahydrofolate <=> Tetrahydrofolate. Tetrahydrofolate + Formate + ATP <=> ADP + Orthophosphate + 10-Formyltetrahydrofolate (R00943, EC 6.3.4.3). Catalysed by formate--tetrahydrofolate ligase: Blon_0181.

[Reaction sequence 15]
(1) alpha-D-Glucose <=> alpha-D-Glucose 6-phosphate. ATP + alpha-D-Glucose <=> ADP + alpha-D-Glucose 6-phosphate (R01786, EC 2.7.1.2). Catalysed by glucokinase: Blon_0565, Blon_0644, Blon_0879, Blon_2401. Alternatively: Polyphosphate + alpha-D-Glucose <=> Polyphosphate + alpha-D-Glucose 6-phosphate (R02189, EC 2.7.1.63). Catalysed by polyphosphate glucokinase: Blon_0725.
(2) alpha-D-Glucose 6-phosphate <=> D-Glucose 1-phosphate. D-Glucose 1-phosphate <=> alpha-D-Glucose 6-phosphate (R00959, EC 5.4.2.2). Catalysed by phosphoglucomutase: Blon_2184.
(3) D-Glucose 1-phosphate <=> UDP-glucose. UTP + D-Glucose 1-phosphate <=> Diphosphate + UDP-glucose (R00289, EC 2.7.7.9). Catalysed by UTP--glucose-1-phosphate uridylyltransferase: Blon_1169.

[Reaction sequence 16]
(1) D-Galactose <=> alpha-D-Galactose (R10619, EC 5.1.3.3). Catalysed by aldose 1-epimerase: Blon_0896, Blon_0897.
(2) alpha-D-Galactose <=> alpha-D-Galactose 1-phosphate. ATP + alpha-D-Galactose <=> ADP + alpha-D-Galactose 1-phosphate (R01092, EC 2.7.1.6). Catalysed by galactokinase: Blon_2062.
(3) alpha-D-Galactose 1-phosphate + UDP-glucose <=> UDP-alpha-D-galactose + D-Glucose 1-phosphate. UDP-glucose + alpha-D-Galactose 1-phosphate <=> D-Glucose 1-phosphate + UDP-alpha-D-galactose (R00955, EC 2.7.7.12). Catalysed by UDPglucose--hexose-1-phosphate uridylyltransferase: Blon_2063, Blon_2172.
(4) UDP-alpha-D-galactose <=> UDP-glucose. UDP-glucose <=> UDP-alpha-D-galactose (R00291, EC 5.1.3.2). Catalysed by UDP-glucose 4-epimerase: Blon_0538, Blon_2171.

[Reaction sequence 17]
(1) 3-Methyl-2-oxobutanoic acid + Acetyl-CoA <=> alpha-Isopropylmalate. alpha-Isopropylmalate + CoA <=> Acetyl-CoA + 3-Methyl-2-oxobutanoic acid + H2O (R01213, EC 2.3.3.13). Catalysed by 2-isopropylmalate synthase: Blon_0170.
(2) alpha-Isopropylmalate => (2R,3S)-3-Isopropylmalate. alpha-Isopropylmalate <=> 2-Isopropylmaleate + H2O (R03968, EC 4.2.1.33). Catalysed by 3-isopropylmalate/(R)-2-methylmalate dehydratase large subunit: Blon_2325; 3-isopropylmalate/(R)-2-methylmalate dehydratase small subunit: Blon_2324. Then: (2R,3S)-3-Isopropylmalate <=> 2-Isopropylmaleate + H2O (R04001, EC 4.2.1.33). Catalysed by 3-isopropylmalate/(R)-2-methylmalate dehydratase large subunit: Blon_2325; 3-isopropylmalate/(R)-2-methylmalate dehydratase small subunit: Blon_2324.

This pathway is Metabolic pathways - Bifidobacterium longum subsp. infantis ATCC 15697 (JGI).
KEGG pathway bln01100
Class: Pathway map
